Terpenoid backbone biosynthesis in Gardnerella vaginalis
Subsystem of 2702.105 (emmamglass/bacterialvaginosis_interactions), a genome-scale metabolic model of Gardnerella vaginalis. It holds 9 reactions and 6 genes.
The model file names no subsystems; reactions are grouped by the subsystem or pathway that their identifiers have in BiGG, VMH, KEGG or MetaCyc, so a group may be only a fragment of its pathway.
Identifiers like tfr:BR63_04245 are KEGG genes, often of other species, which seem to stand in for this genome's matching genes.

- 1-Hydroxy-2-methyl-2-butenyl 4-diphosphate + NADH + H+ -> DMAPP + H2O + NAD in the cytosol. (E)-4-hydroxy-3-methylbut-2-en-1-yl diphosphate reductase (EC 1.17.1.2), encoded by tfr:BR63_04245.
- Isopentenyldiphosphate <-> DMAPP in the cytosol. Isopentenylpyrophosphate Isomerase (EC 5.3.3.2), encoded by gvg:HMPREF0421_21151.
- Isopentenyldiphosphate + DMAPP -> PPi + H+ + Geranyldiphosphate in the cytosol. (2E,6E)-farnesyl diphosphate synthetase (EC 2.5.1.1), encoded by gvg:HMPREF0421_20604.
- Geranyldiphosphate + Isopentenyldiphosphate -> Farnesyldiphosphate + PPi + H+ in the cytosol. (2E,6E)-farnesyl diphosphate synthase (EC 2.5.1.10), encoded by gvg:HMPREF0421_20604.
- Isopentenyldiphosphate + Farnesyldiphosphate -> Geranylgeranyl diphosphate + PPi + H+ in the cytosol. Trans,Trans-Farnesyl-Diphosphate:Isopentenyl-Diphosphate Farnesyltranstransferase (EC 2.5.1.29), encoded by gvg:HMPREF0421_20604.
- NADPH + H+ + 1-Hydroxy-2-methyl-2-butenyl 4-diphosphate -> H2O + NADP + Isopentenyldiphosphate in the cytosol. (E)-4-hydroxy-3-methylbut-2-en-1-yl diphosphate reductase (EC 1.17.1.2), encoded by tfr:BR63_04245.
- 7 Isopentenyldiphosphate + trans,trans,cis-Geranylgeranyl diphosphate -> 7 PPi + Bactoprenyl diphosphate + 7 H+ in the cytosol. Di-Trans,Poly-Cis-Decaprenyl-Diphosphate:Isopentenyl-Diphosphate (EC 2.5.1.31), encoded by gvg:HMPREF0421_20508.
- 5-diphosphomevalonate + ATP -> Isopentenyldiphosphate + ADP + Phosphate + CO2 in the cytosol. Atp:(R)-5-Diphosphomevalonate Carboxy-Lyase (Adding Atp; Isopentenyl-Diphosphate-Forming) (EC 4.1.1.33), encoded by gvg:HMPREF0421_21152.
- Mevalonic acid + 2 NAD + CoA <-> 2 NADH + 2 H+ + HMG-CoA in the cytosol. Hydroxymethylglutaryl-Coa Reductase (EC 1.1.1.88), encoded by gvg:HMPREF0421_21108.

Genes: gvg:HMPREF0421_20508, tfr:BR63_04245, gvg:HMPREF0421_21151, gvg:HMPREF0421_21152, gvg:HMPREF0421_21108, gvg:HMPREF0421_20604